One subsystem of 2702.441 (emmamglass/bacterialvaginosis_interactions), a genome-scale metabolic model of Gardnerella vaginalis: 4 reactions and 4 genes.
The model file names no subsystems; reactions are grouped by the subsystem or pathway that their identifiers have in BiGG, VMH, KEGG or MetaCyc, so a group may be only a fragment of its pathway.
Gene identifiers with a prefix, such as gvg:HMPREF0421_20633, appear to be sequence matches in KEGG and can belong to other species.

1. Pyruvate Formate Lyase, EC 2.3.1.54
   CoA + Pyruvate ⇌ Acetyl-CoA + Formate  (cytosol)
   Genes: gvg:HMPREF0421_20633

2. Glyoxalase Ii, EC 3.1.2.6
   (R)-S-Lactoylglutathione + H2O ⇌ GSH + D-Lactate + H+  (cytosol)
   Genes: hde:HDEF_2129

3. NTP:pyruvate O2-phosphotransferase, EC 2.7.1.40
   NTP + Pyruvate ⇌ NDP + Phosphoenolpyruvate + H+  (cytosol)
   Genes: gvg:HMPREF0421_20976

4. Phosphoenolpyruvate Carboxylase, EC 4.1.1.31
   Phosphoenolpyruvate + H2O + CO2 ⇌ Oxaloacetate + Phosphate + H+  (cytosol)
   Genes: gvh:HMPREF9231_0029

Subsystem: Pyruvate metabolism